L_helveticus_CNRZ32 (BioSystemsUM/lab_models): Transport
Organism: an organism or community that the file does not name
85 reactions and 55 genes.
The model file names no subsystems; reactions are grouped by the subsystem or pathway that their identifiers have in BiGG, VMH, KEGG or MetaCyc, so a group may be only a fragment of its pathway.

- H+ [extracellular] + Riboflavin [extracellular] ⇌ H+ [cytoplasm] + Riboflavin [cytoplasm]. 1.0 Riboflavin (out) + 1.0 H+ (out) <=> 1.0 Riboflavin (in) + 1.0 H+ (in), encoded by LHE_RS17070.
- ATP [cytoplasm] + Biotin [extracellular] + H2O [cytoplasm] → ADP [cytoplasm] + Biotin [cytoplasm] + H+ [cytoplasm] + Phosphate [cytoplasm]. 1.0 ATP (CYTOP) + 1.0 H2O (CYTOP) + 1.0 Biotin (EXTR) => 1.0 ADP (CYTOP) + 1.0 Orthophosphate (CYTOP) + 1.0 Biotin (CYTOP), encoded by (LHE_RS21785 and LHE_RS21790 and LHE_RS12965) or (LHE_RS21785 and LHE_RS21795 and LHE_RS12965).
- L-Aspartate [extracellular] + ATP [cytoplasm] + H2O [cytoplasm] → ADP [cytoplasm] + L-Aspartate [cytoplasm] + H+ [cytoplasm] + Phosphate [cytoplasm]. 1.0 ATP (CYTOP) + 1.0 H2O (CYTOP) + 1.0 L-Aspartate (EXTR) => 1.0 ADP (CYTOP) + 1.0 Orthophosphate (CYTOP) + 1.0 L-Aspartate (CYTOP), encoded by (LHE_RS14915 and LHE_RS14905 and LHE_RS14920) or (LHE_RS14915 and LHE_RS14910 and LHE_RS14920) or (LHE_RS14945 and LHE_RS14905 and LHE_RS14920) or (LHE_RS14945 and LHE_RS14910 and LHE_RS14920).
- O2 [extracellular] ⇌ O2 [cytoplasm]. O2 (EXTR) <=> O2 (CYTOP), no gene assigned.
- H2O [extracellular] ⇌ H2O [cytoplasm]. H2O (EXTR) <=> H2O (CYTOP), no gene assigned.
- H+ [extracellular] + L-Lysine [extracellular] → H+ [cytoplasm] + L-Lysine [cytoplasm]. 1.0 L-Lysine (out) + 1.0 H+ (out) => 1.0 L-Lysine (in) + 1.0 H+ (in), encoded by LHE_RS12550.
- Glycine [extracellular] + H+ [extracellular] → Glycine [cytoplasm] + H+ [cytoplasm]. 1.0 Glycine (out) + 1.0 H+ (out) => 1.0 Glycine (in) + 1.0 H+ (in), encoded by LHE_RS12545 or LHE_RS12550 or LHE_RS14220.
- D-Mannose [extracellular] + Phosphoenolpyruvate [cytoplasm] → D-Mannose 6-phosphate [cytoplasm] + Pyruvate [cytoplasm]. 1.0 Phosphoenolpyruvate (in) + 1.0 D-Mannose (out) => 1.0 D-Mannose 6-phosphate (in) + 1.0 Pyruvate (in), encoded by LHE_RS14200 and LHE_RS14190 and LHE_RS14195 and LHE_RS15245 and LHE_RS15250.
- H+ [extracellular] + L-Lactate [extracellular] ⇌ H+ [cytoplasm] + L-Lactate [cytoplasm]. (S)-Lactate (EXTR) + H+ (EXTR) <=> (S)-Lactate (CYTOP) + H+ (CYTOP), no gene assigned.
- H+ [extracellular] + L-Tyrosine [extracellular] ⇌ H+ [cytoplasm] + L-Tyrosine [cytoplasm]. 1.0 L-Tyrosine (out) + 1.0 H+ (out) <=> 1.0 L-Tyrosine (in) + 1.0 H+ (in), encoded by LHE_RS14710 or LHE_RS17725.
- 4-Aminobenzoate [extracellular] ⇌ 4-Aminobenzoate [cytoplasm]. 4-Aminobenzoate (EXTR) <=> 4-Aminobenzoate (CYTOP), no gene assigned.
- Tetradecanoic acid [extracellular] → Tetradecanoic acid [cytoplasm]. Tetradecanoic acid (EXTR) => Tetradecanoic acid (CYTOP), no gene assigned.
- 2 Hydroxybutyrate [cytoplasm] ⇌ 2 Hydroxybutyrate [extracellular]. 2-Hydroxybutanoic acid (CYTOP) <=> 2-Hydroxybutanoic acid (EXTR), no gene assigned.
- ATP [cytoplasm] + L-Glutamate [extracellular] + H2O [cytoplasm] → ADP [cytoplasm] + L-Glutamate [cytoplasm] + H+ [cytoplasm] + Phosphate [cytoplasm]. 1.0 ATP (CYTOP) + 1.0 H2O (CYTOP) + 1.0 L-Glutamate (EXTR) => 1.0 ADP (CYTOP) + 1.0 Orthophosphate (CYTOP) + 1.0 L-Glutamate (CYTOP), encoded by (LHE_RS14915 and LHE_RS14905 and LHE_RS14920) or (LHE_RS14915 and LHE_RS14910 and LHE_RS14920) or (LHE_RS14945 and LHE_RS14905 and LHE_RS14920) or (LHE_RS14945 and LHE_RS14910 and LHE_RS14920).
- Phosphoenolpyruvate [cytoplasm] + Salicin [extracellular] → Pyruvate [cytoplasm] + Salicin 6-phosphate [cytoplasm]. 1.0 Phosphoenolpyruvate (in) + 1.0 Salicin (out) => 1.0 Salicin 6-phosphate (in) + 1.0 Pyruvate (in), encoded by LHE_RS15250 and LHE_RS15650 and LHE_RS15245.
- ATP [cytoplasm] + Beta-D-fructose [extracellular] + H2O [cytoplasm] → ADP [cytoplasm] + Beta-D-fructose [cytoplasm] + H+ [cytoplasm] + Phosphate [cytoplasm]. 1.0 ATP (CYTOP) + 1.0 H2O (CYTOP) + 1.0 beta-D-Fructose (EXTR) => 1.0 ADP (CYTOP) + 1.0 Orthophosphate (CYTOP) + 1.0 beta-D-Fructose (CYTOP), encoded by LHE_RS14915 and LHE_RS14905 and LHE_RS14920.
- H+ [extracellular] + L-Phenylalanine [extracellular] → H+ [cytoplasm] + L-Phenylalanine [cytoplasm]. 1.0 L-Phenylalanine (out) + 1.0 H+ (out) => 1.0 L-Phenylalanine (in) + 1.0 H+ (in), encoded by LHE_RS17725 or LHE_RS14710.
- L-Alanine [extracellular] + H+ [extracellular] → L-Alanine [cytoplasm] + H+ [cytoplasm]. 1.0 L-Alanine (out) + 1.0 H+ (out) => 1.0 L-Alanine (in) + 1.0 H+ (in), encoded by LHE_RS12545 or LHE_RS12550 or LHE_RS14220.
- H+ [extracellular] + Lactose [extracellular] ⇌ H+ [cytoplasm] + Lactose [cytoplasm]. 1.0 Lactose (out) + 1.0 H+ (out) <=> 1.0 Lactose (in) + 1.0 H+ (in), encoded by LHE_RS19945.
- H+ [extracellular] + L-Isoleucine [extracellular] → H+ [cytoplasm] + L-Isoleucine [cytoplasm]. 1.0 L-Isoleucine (out) + 1.0 H+ (out) => 1.0 L-Isoleucine (in) + 1.0 H+ (in), encoded by LHE_RS17795.
- H+ [extracellular] + Orotate [extracellular] → H+ [cytoplasm] + Orotate [cytoplasm]. 1.0 Orotate (out) + 1.0 H+ (out) => 1.0 Orotate (in) + 1.0 H+ (in), encoded by LHE_RS22245 or LHE_RS22690 or LHE_RS22665 or LHE_RS22640.
- H+ [extracellular] + L-Histidine [extracellular] → H+ [cytoplasm] + L-Histidine [cytoplasm]. 1.0 L-Histidine (out) + 1.0 H+ (out) => 1.0 L-Histidine (in) + 1.0 H+ (in), encoded by LHE_RS17725 or LHE_RS14710.
- Hexadecenoic acid [extracellular] → Hexadecenoic acid [cytoplasm]. (9Z)-Hexadecenoic acid (EXTR) => (9Z)-Hexadecenoic acid (CYTOP), no gene assigned.
- H+ [extracellular] + L-Leucine [extracellular] → H+ [cytoplasm] + L-Leucine [cytoplasm]. 1.0 L-Leucine (out) + 1.0 H+ (out) => 1.0 L-Leucine (in) + 1.0 H+ (in), encoded by LHE_RS17795.
- Glycolaldehyde [extracellular] ⇌ Glycolaldehyde [cytoplasm]. Glycolaldehyde (EXTR) <=> Glycolaldehyde (CYTOP), no gene assigned.
- H+ [extracellular] + Inosine [extracellular] → H+ [cytoplasm] + Inosine [cytoplasm]. 1.0 Inosine (out) + 1.0 H+ (out) => 1.0 Inosine (in) + 1.0 H+ (in), encoded by LHE_RS22245 or LHE_RS22690 or LHE_RS22665 or LHE_RS22640.
- Beta-D-fructose [extracellular] + Phosphoenolpyruvate [cytoplasm] → D-Fructose 1-phosphate [cytoplasm] + Pyruvate [cytoplasm]. 1.0 Phosphoenolpyruvate (in) + 1.0 beta-D-Fructose (out) => 1.0 Pyruvate (in) + 1.0 D-Fructose 6-phosphate (in), encoded by (LHE_RS14200 and LHE_RS14190 and LHE_RS14195) or LHE_RS11695.
- Octadecanoate (n-C18:0) [extracellular] → Octadecanoate (n-C18:0) [cytoplasm]. Octadecanoic acid (EXTR) => Octadecanoic acid (CYTOP), no gene assigned.
- H+ [extracellular] + Hydroquinone [extracellular] ⇌ H+ [cytoplasm] + Hydroquinone [cytoplasm]. Hydroquinone (EXTR) + H+ (EXTR) <=> Hydroquinone (CYTOP) + H+ (CYTOP), no gene assigned.
- Arbutin [extracellular] + Phosphoenolpyruvate [cytoplasm] → Arbutin 6-phosphate [cytoplasm] + Pyruvate [cytoplasm]. 1.0 Phosphoenolpyruvate (in) + 1.0 Arbutin (out) => 1.0 Arbutin 6-phosphate (in) + 1.0 Pyruvate (in), encoded by LHE_RS15250 and LHE_RS15650 and LHE_RS15245.
- H+ [extracellular] + D-Lactate [extracellular] ⇌ H+ [cytoplasm] + D-Lactate [cytoplasm]. (R)-Lactate (EXTR) + H+ (EXTR) <=> (R)-Lactate (CYTOP) + H+ (CYTOP), no gene assigned.
- Methanethiol [cytoplasm] ⇌ Methanethiol [extracellular]. Methanethiol (in) <=> Methanethiol (out), no gene assigned.
- Nicotinate [extracellular] ⇌ Nicotinate [cytoplasm]. 1.0 Nicotinate (out) <=> 1.0 Nicotinate (in), no gene assigned.
- ATP [cytoplasm] + H2O [cytoplasm] + L-Methionine [extracellular] → ADP [cytoplasm] + H+ [cytoplasm] + L-Methionine [cytoplasm] + Phosphate [cytoplasm]. 1.0 ATP (CYTOP) + 1.0 H2O (CYTOP) + 1.0 L-Methionine (EXTR) => 1.0 ADP (CYTOP) + 1.0 Orthophosphate (CYTOP) + 1.0 L-Methionine (CYTOP), encoded by LHE_RS21640 and LHE_RS16645 and LHE_RS16650.
- Guanine [extracellular] + H+ [extracellular] → Guanine [cytoplasm] + H+ [cytoplasm]. 1.0 Guanine (out) + 1.0 H+ (out) => 1.0 Guanine (in) + 1.0 H+ (in), encoded by LHE_RS22245 or LHE_RS22690 or LHE_RS22665 or LHE_RS22640.
- Phosphoenolpyruvate [cytoplasm] + Sucrose [extracellular] → Pyruvate [cytoplasm] + Sucrose 6-phosphate [cytoplasm]. 1.0 Phosphoenolpyruvate (in) + 1.0 Sucrose (out) => 1.0 Sucrose 6-phosphate (in) + 1.0 Pyruvate (in), encoded by LHE_RS15250 and LHE_RS15650 and LHE_RS15245.
- H+ [extracellular] + L-Proline [extracellular] → H+ [cytoplasm] + L-Proline [cytoplasm]. 1.0 L-Proline (out) + 1.0 H+ (out) => 1.0 L-Proline (in) + 1.0 H+ (in), encoded by LHE_RS20695.
- Pyridoxal [extracellular] ⇌ Pyridoxal [cytoplasm]. Pyridoxal (EXTR) <=> Pyridoxal (CYTOP), no gene assigned.
- H+ [cytoplasm] + L-Threonine [extracellular] ⇌ H+ [extracellular] + L-Threonine [cytoplasm]. 1.0 L-Threonine (out) + H+ (in) <=> 1.0 L-Threonine (in) + H+(out), encoded by LHE_RS16860.
- H+ [extracellular] + Thymine [extracellular] → H+ [cytoplasm] + Thymine [cytoplasm]. 1.0 H+ (out) + 1.0 Thymine (out) => 1.0 H+ (in) + 1.0 Thymine (in), encoded by LHE_RS22245 or LHE_RS14985.
- ATP [cytoplasm] + H2O [cytoplasm] + Maltose [extracellular] → ADP [cytoplasm] + H+ [cytoplasm] + Maltose [cytoplasm] + Phosphate [cytoplasm]. 1.0 ATP (CYTOP) + 1.0 H2O (CYTOP) + 1.0 Maltose (EXTR) => 1.0 ADP (CYTOP) + 1.0 Orthophosphate (CYTOP) + 1.0 Maltose (CYTOP), encoded by LHE_RS12750 and LHE_RS12745 and LHE_RS12740 and LHE_RS12735.
- H+ [extracellular] + Hypoxanthine [extracellular] → H+ [cytoplasm] + Hypoxanthine [cytoplasm]. 1.0 Hypoxanthine (out) + 1.0 H+ (out) => 1.0 Hypoxanthine (in) + 1.0 H+ (in), encoded by LHE_RS22245 or LHE_RS22690 or LHE_RS22665 or LHE_RS22640.
- H+ [extracellular] + L-Threonine [extracellular] → H+ [cytoplasm] + L-Threonine [cytoplasm]. 1.0 L-Threonine (out) + 1.0 H+ (out) => 1.0 L-Threonine (in) + 1.0 H+ (in), encoded by LHE_RS17725 or LHE_RS14710.
- Bicarbonate [extracellular] ⇌ Bicarbonate [cytoplasm]. 1.0 HCO3- (out) <=> 1.0 HCO3- (in), encoded by LHE_RS18850 or LHE_RS21200.
- ATP [cytoplasm] + H2O [cytoplasm] + Thiamin [extracellular] → ADP [cytoplasm] + H+ [cytoplasm] + Phosphate [cytoplasm] + Thiamin [cytoplasm]. 1.0 ATP (CYTOP) + 1.0 H2O (CYTOP) + 1.0 Thiamine (EXTR) => 1.0 ADP (CYTOP) + 1.0 Orthophosphate (CYTOP) + 1.0 Thiamine (CYTOP), encoded by LHE_RS21785 and LHE_RS21790.
- ATP [cytoplasm] + H2O [cytoplasm] + Phosphate [extracellular] → ADP [cytoplasm] + H+ [cytoplasm] + 2 Phosphate [cytoplasm]. 1.0 H2O (in) + 1.0 ATP (in) + 1.0 Orthophosphate (out) => 1.0 ADP (in) + 1.0 Orthophosphate (in), encoded by LHE_RS12260 or LHE_RS21550 or LHE_RS21530 or LHE_RS21535 or LHE_RS21545.
- L-Glutamate [extracellular] + H+ [extracellular] → L-Glutamate [cytoplasm] + H+ [cytoplasm]. 1.0 L-Glutamate (out) + 1.0 H+ (out) => 1.0 L-Glutamate (in) + 1.0 H+ (in), encoded by LHE_RS13890 or LHE_RS13495.
- ATP [cytoplasm] + H2O [cytoplasm] + L-Histidine [extracellular] → ADP [cytoplasm] + H+ [cytoplasm] + L-Histidine [cytoplasm] + Phosphate [cytoplasm]. 1.0 ATP (CYTOP) + 1.0 H2O (CYTOP) + 1.0 L-Histidine (EXTR) => 1.0 ADP (CYTOP) + 1.0 Orthophosphate (CYTOP) + 1.0 L-Histidine (CYTOP), encoded by LHE_RS14915 and LHE_RS14905 and LHE_RS14920.
- Alpha D-glucose [extracellular] + Phosphoenolpyruvate [cytoplasm] → Alpha-D-glucose 6 phosphate [cytoplasm] + Pyruvate [cytoplasm]. 1.0 Phosphoenolpyruvate + 1.0 alpha-D-Glucose => 1.0 Pyruvate + 1.0 alpha-D-Glucose 6-phosphate, encoded by LHE_RS14195 and LHE_RS14200 and LHE_RS14190.
- Acetaldehyde [extracellular] ⇌ Acetaldehyde [cytoplasm]. Acetaldehyde (EXTR) <=> Acetaldehyde (CYTOP), no gene assigned.
- ATP [cytoplasm] + L-Glutamine [extracellular] + H2O [cytoplasm] → ADP [cytoplasm] + L-Glutamine [cytoplasm] + H+ [cytoplasm] + Phosphate [cytoplasm]. 1.0 ATP (CYTOP) + 1.0 H2O (CYTOP) + 1.0 L-Glutamine (EXTR) => 1.0 ADP (CYTOP) + 1.0 Orthophosphate (CYTOP) + 1.0 L-Glutamine (CYTOP), encoded by (LHE_RS14915 and LHE_RS14905 and LHE_RS14920) or (LHE_RS14915 and LHE_RS14910 and LHE_RS14920) or (LHE_RS14945 and LHE_RS14905 and LHE_RS14920) or (LHE_RS14945 and LHE_RS14910 and LHE_RS14920).
- H+ [extracellular] + (R)-Pantothenate [extracellular] → H+ [cytoplasm] + (R)-Pantothenate [cytoplasm]. 1.0 H (EXTR) + 1.0 Pantothenate (EXTR) => 1.0 H+ (CYTOP) + 1.0 Pantothenate (CYTOP), no gene assigned.
- H+ [extracellular] + L-Valine [extracellular] → H+ [cytoplasm] + L-Valine [cytoplasm]. 1.0 L-Valine (out) + 1.0 H+ (out) => 1.0 L-Valine (in) + 1.0 H+ (in), encoded by LHE_RS17795.
- 2-(Hydroxymethyl)phenol [extracellular] + H+ [extracellular] ⇌ 2-(Hydroxymethyl)phenol [cytoplasm] + H+ [cytoplasm]. 1.0 Salicyl alcohol (out) + 1.0 H+ (out) <=> 1.0 Salicyl alcohol (in) + 1.0 H+ (in), no gene assigned.
- Acetate [extracellular] + H+ [extracellular] ⇌ Acetate [cytoplasm] + H+ [cytoplasm]. Acetate (EXTR) + H+ (EXTR) <=> Acetate (CYTOP) + H+ (CYTOP), no gene assigned.
- Formate [extracellular] + H+ [extracellular] ⇌ Formate [cytoplasm] + H+ [cytoplasm]. Formate (EXTR) + H+ (EXTR) <=> Formate (CYTOP) + H+ (CYTO), no gene assigned.
- Phosphoenolpyruvate [cytoplasm] + Trehalose [extracellular] → Pyruvate [cytoplasm] + Alpha,alpha-Trehalose 6-phosphate [cytoplasm]. 1.0 Phosphoenolpyruvate (in) + 1.0 alpha,alpha-Trehalose (out) => 1.0 alpha,alpha-Trehalose 6-phosphate (in) + 1.0 Pyruvate (in), encoded by LHE_RS17540 or LHE_RS15650.
- Hexadecanoate (n-C16:0) [extracellular] → Hexadecanoate (n-C16:0) [cytoplasm]. Hexadecanoic acid (EXTR) => Hexadecanoic acid (CYTOP), no gene assigned.
- Citrate [extracellular] + H+ [extracellular] → Citrate [cytoplasm] + H+ [cytoplasm]. 1.0 Citrate (out) + 1.0 H+ (out) => 1.0 Citrate (in) + 1.0 H+ (in), encoded by LHE_RS16775.
- Maltose [extracellular] + Phosphoenolpyruvate [cytoplasm] → Maltose 6-phosphate [cytoplasm] + Pyruvate [cytoplasm]. 1.0 Phosphoenolpyruvate (in) + 1.0 Maltose (out) => 1.0 Maltose 6-phosphate (in) + 1.0 Pyruvate (in), encoded by LHE_RS15245 and LHE_RS15250 and LHE_RS17540.
- Adenine [extracellular] + H+ [extracellular] → Adenine [cytoplasm] + H+ [cytoplasm]. 1.0 Adenine (out) + 1.0 H+ (out) => 1.0 Adenine (in) + 1.0 H+ (in), encoded by LHE_RS22245 or LHE_RS22690 or LHE_RS22665 or LHE_RS22640.
- ATP [cytoplasm] + H2O [cytoplasm] + L-Lysine [extracellular] → ADP [cytoplasm] + H+ [cytoplasm] + L-Lysine [cytoplasm] + Phosphate [cytoplasm]. 1.0 ATP (CYTOP) + 1.0 H2O (CYTOP) + 1.0 L-Lysine (EXTR) => 1.0 ADP (CYTOP) + 1.0 Orthophosphate (CYTOP) + 1.0 L-Lysine (CYTOP), encoded by LHE_RS14915 and LHE_RS14905 and LHE_RS14920.
- Alpha D-glucose [extracellular] + H+ [extracellular] → Alpha D-glucose [cytoplasm] + H+ [cytoplasm]. 1.0 alpha-D-Glucose (out) + 1.0 H+ (out) => 1.0 alpha-D-Glucose (in) + 1.0 H+ (in), encoded by LHE_RS12870 or LHE_RS19395 or LHE_RS21660.
- Beta D-Galactose [extracellular] + H+ [extracellular] ⇌ Beta D-Galactose [cytoplasm] + H+ [cytoplasm]. 1.0 beta-D-Galactose (out) + 1.0 H+ (out) <=> 1.0 beta-D-Galactose (in) + 1.0 H+ (in), encoded by LHE_RS19945.
- Octadecenoate (n-C18:1) [extracellular] → Octadecenoate (n-C18:1) [cytoplasm]. (9Z)-Octadecenoic acid (EXTR) => (9Z)-Octadecenoic acid (CYTOP), no gene assigned.
- Folate [extracellular] + H+ [extracellular] ⇌ Folate [cytoplasm] + H+ [cytoplasm]. 1.0 Folate (out) + H+ (out) <=> 1.0 Folate (in) + H+ (in), no gene assigned.
- Alpha D galactose [extracellular] + H+ [extracellular] ⇌ Alpha D galactose [cytoplasm] + H+ [cytoplasm]. 1.0 alpha-D-Galactose (out) + 1.0 H+ (out) <=> 1.0 alpha-D-Galactose (in) + 1.0 H+ (in), encoded by LHE_RS19945.
- L-Cysteine [extracellular] + H+ [extracellular] → L-Cysteine [cytoplasm] + H+ [cytoplasm]. 1.0 L-Cysteine (out) + 1.0 H+ (out) => 1.0 L-Cysteine (in) + 1.0 H+ (in), no gene assigned.
- Beta-D-Glucose [extracellular] + Phosphoenolpyruvate [cytoplasm] → Beta D Glucose 1 phosphate [cytoplasm] + Pyruvate [cytoplasm]. 1.0 Phosphoenolpyruvate (in) + 1.0 beta-D-Glucose (out) => 1.0 beta-D-Glucose 1-phosphate (in) + 1.0 Pyruvate (in), encoded by LHE_RS14195 and LHE_RS14200 and LHE_RS14190.
- Beta-D-Glucose [extracellular] + H+ [extracellular] → Beta-D-Glucose [cytoplasm] + H+ [cytoplasm]. 1.0 beta-D-Glucose (out) + 1.0 H+ (out) => 1.0 H+ (in) + 1.0 beta-D-Glucose (in), encoded by LHE_RS12870 or LHE_RS19395 or LHE_RS21660.
- H+ [extracellular] + Uracil [extracellular] → H+ [cytoplasm] + Uracil [cytoplasm]. 1.0 Uracil (out) + 1.0 H+ (out) => 1.0 Uracil (in) + 1.0 H+ (in), encoded by LHE_RS22245 or LHE_RS14985.
- Thiosulfate [extracellular] ⇌ Thiosulfate [cytoplasm]. 1.0 Thiosulfate (out) <=> 1.0 Thiosulfate (in), encoded by LHE_RS18850 or LHE_RS21200.
- Hydrogen sulfide [extracellular] ⇌ Hydrogen sulfide [cytoplasm]. 1.0 Hydrogen sulfide (out) <=> 1.0 Hydrogen sulfide (in), encoded by LHE_RS18850 or LHE_RS21200.
- L-Arginine [extracellular] + ATP [cytoplasm] + H2O [cytoplasm] → ADP [cytoplasm] + L-Arginine [cytoplasm] + H+ [cytoplasm] + Phosphate [cytoplasm]. 1.0 ATP (CYTOP) + 1.0 H2O (CYTOP) + 1.0 L-Arginine (EXTR) => 1.0 ADP (CYTOP) + 1.0 Orthophosphate (CYTOP) + 1.0 L-Arginine (CYTOP), encoded by LHE_RS14915 and LHE_RS14905 and LHE_RS14920.
- L-Aspartate [extracellular] + H+ [extracellular] → L-Aspartate [cytoplasm] + H+ [cytoplasm]. 1.0 L-Aspartate (out) + 1.0 H+ (out) => 1.0 L-Aspartate (in) + 1.0 H+ (in), encoded by LHE_RS13890 or LHE_RS13495.
- H+ [extracellular] + L-Serine [extracellular] → H+ [cytoplasm] + L-Serine [cytoplasm]. 1.0 L-Serine (out) + 1.0 H+ (out) => 1.0 L-Serine (in) + 1.0 H+ (in), encoded by LHE_RS12545 or LHE_RS12550 or LHE_RS14220.
- Ethanol [extracellular] ⇌ Ethanol [cytoplasm]. Ethanol (EXTR) <=> Ethanol (CYTOP), no gene assigned.
- L-Asparagine [extracellular] + H+ [extracellular] → L-Asparagine [cytoplasm] + H+ [cytoplasm]. 1.0 L-Asparagine (out) + 1.0 H+ (out) => 1.0 L-Asparagine (in) + 1.0 H+ (in), no gene assigned.
- Ammonium [cytoplasm] ⇌ Ammonium [extracellular]. Ammonia (EXTR) <=> Ammonia (CYTOP), encoded by LHE_RS22680.
- (2R,4S)-2-methyl-2,3,3,4-tetrahydroxytetrahydrofuran [cytoplasm] → (2R,4S)-2-methyl-2,3,3,4-tetrahydroxytetrahydrofuran [extracellular]. Autoinducer 2 (CYTOP) => Autoinducer 2 (EXTR), encoded by LHE_RS15325.
- CO2 [extracellular] ⇌ CO2 [cytoplasm]. CO2 (EXTR) <=> CO2 (CYTOP), no gene assigned.
- Citrate [extracellular] + Succinate [cytoplasm] → Citrate [cytoplasm] + Succinate [extracellular]. 1.0 Succinate (in) + 1.0 Citrate (out) => 1.0 Succinate (out) + 1.0 Citrate (in), encoded by LHE_RS16775.
- H+ [extracellular] + Succinate [extracellular] ⇌ H+ [cytoplasm] + Succinate [cytoplasm]. 1.0 Succinate (out) + 1.0 H+ (out) <=> 1.0 Succinate (in) + 1.0 H+ (in), encoded by LHE_RS16775.
- H+ [extracellular] + L-Tryptophan [extracellular] → H+ [cytoplasm] + L-Tryptophan [cytoplasm]. 1.0 L-Tryptophan (out) + 1.0 H+ (out) => 1.0 L-Tryptophan (in) + 1.0 H+ (in), encoded by LHE_RS17725 or LHE_RS14710.
- L-Tryptophan [cytoplasm] → L-Tryptophan [extracellular]. 1.0 L-Tryptophan (in) => 1.0 L-Tryptophan (out), encoded by LHE_RS15745.